Phosphatidylethanolamine Biosynthesis PE(20:5(5Z,8Z,11Z,14Z,16E)-OH(18R)/18:0) (SMP0127516)

Organism: Homo sapiens
Category: Metabolite Pathway / Metabolic

Summary:
Phosphatidylethanolamines (PE) are a class of phospholipids that incorporate a phosphoric acid headgroup into a diacylglycerol backbone. They are the second most abundant phospholipid in eukaryotic cell membranes, and contrary to phosphatidylcholine, it is concentrated with phosphatidylserine in the cell membrane's inner leaflet. In Homo sapiens, there exist two phosphatidylethanolamine biosynthesis pathways. In the visualization, all enzymes that are dark green in colour are membrane-localized. The first pathway synthesizes phosphatidylethanolamine from ethanolamine via the Kennedy pathway. First, the cytosol-localized enzyme choline/ethanolamine kinase catalyzes the conversion of choline into phosphocholine. Second, choline-phosphate cytidylyltransferase, localized to the endoplasmic reticulum membrane, catalyzes the conversion of phosphocholine to CDP-choline. Last, choline/ethanolaminephosphotransferase catalyzes phosphatidylcholine biosynthesis from CDP-choline. It requires either magnesium or manganese ions as cofactors. Phosphatidylethanolamine is also synthesized from phosphatidylserine at the mitochondrial inner membrane by phosphatidylserine decarboxylase. Phosphatidylserine, itself, is synthesized using a base-exchange reaction with phosphatidylcholine. This reaction is catalyzed by phosphatidylserine synthase which is located in the endoplasmic reticulum membrane.

Reactions among these elements:
1. Ethanolamine + Adenosine triphosphate => O-Phosphoethanolamine + Adenosine diphosphate + Hydrogen Ion; catalyst: Choline/ethanolamine kinase (CHKA)
2. Cytidine triphosphate + O-Phosphoethanolamine => Pyrophosphate + CDP-ethanolamine; catalyst: Ethanolamine-phosphate cytidylyltransferase (PCYT2)

Proteins:
Choline/ethanolamine kinase (CHKB, Q9Y259); Ethanolamine-phosphate cytidylyltransferase (PCYT2, Q99447); PhosphatidylSerine SYnthase; Choline/EthanolaminePhosphoTransferase

Genes in the diagram:
CHKA, PTDSS1, PISD, CEPT1

Metabolites:
Adenosine diphosphate; Adenosine triphosphate; Carbon dioxide; CDP-ethanolamine; Choline; Cytidine monophosphate; Cytidine triphosphate; Ethanolamine; Hydrogen Ion; L-Serine; O-Phosphoethanolamine; Phosphatidylcholine; Pyrophosphate

References:
PMID 22791820, PMID 10893425, PMID 19915674, PMID 1618328, PMID 16554811, PMID 15489334, PMID 9083101, PMID 14702039